Cardiolipin Biosynthesis CL(18:1(9Z)/18:1(11Z)/20:0/20:3(5Z,8Z,11Z)) (SMP0084847, PW085865)

Organism: Caenorhabditis elegans
Category: Metabolite Pathway / Metabolic

Summary:
Cardiolipin (CL) is an important component of the inner mitochondrial membrane where it constitutes about 20% of the total lipid composition. It is essential for the optimal function of numerous enzymes that are involved in mitochondrial energy metabolism (Wikipedia). Cardiolipin biosynthesis occurs mainly in the mitochondria, but there also exists an alternative synthesis route for CDP-diacylglycerol that takes place in the endoplasmic reticulum. This second route may supplement this pathway. All membrane-localized enzymes are coloured dark green in the image. First, dihydroxyacetone phosphate (or glycerone phosphate) from glycolysis is used by the cytosolic enzyme glycerol-3-phosphate dehydrogenase [NAD(+)] to synthesize sn-glycerol 3-phosphate. Second, the mitochondrial outer membrane enzyme glycerol-3-phosphate acyltransferase esterifies an acyl-group to the sn-1 position of sn-glycerol 3-phosphate to form 1-acyl-sn-glycerol 3-phosphate (lysophosphatidic acid or LPA). Third, the enzyme 1-acyl-sn-glycerol-3-phosphate acyltransferase converts LPA into phosphatidic acid (PA or 1,2-diacyl-sn-glycerol 3-phosphate) by esterifying an acyl-group to the sn-2 position of the glycerol backbone. PA is then transferred to the inner mitochondrial membrane to continue cardiolipin synthesis. Fourth, magnesium-dependent phosphatidate cytidylyltransferase catalyzes the conversion of PA into CDP-diacylglycerol. Fifth, CDP-diacylglycerol--glycerol-3-phosphate 3-phosphatidyltransferase synthesizes phosphatidylglycerophosphate (PGP). Sixth, phosphatidylglycerophosphatase and protein-tyrosine phosphatase dephosphorylates PGP to form phosphatidylglycerol (PG). Last, cardiolipin synthase catalyzes the synthesis of cardiolipin by transferring a phosphatidyl group from a second CDP-diacylglycerol to PG.

Steps:
1. NADH + Dihydroxyacetone phosphate + Hydrogen Ion => NAD + Glycerol 3-phosphate; enzyme: Glycerol-3-phosphate dehydrogenase [NAD(+)], cytoplasmic (gpdh-2)
2. Oleoyl-CoA + Glycerol 3-phosphate => Coenzyme A + LPA(18:1(9Z)/0:0); enzyme: Probable glycerol-3-phosphate acyltransferase, mitochondrial (acl-6)
3. LPA(18:1(9Z)/0:0) + cis-Vaccenoyl-CoA => Coenzyme A + PA(18:1(9Z)/18:1(11Z)); enzyme: Putative 1-acyl-sn-glycerol-3-phosphate acyltransferase acl-1 (acl-1)
4. Transport: PA(18:1(9Z)/18:1(11Z)) [Mitochondrial Outer Membrane] => PA(18:1(9Z)/18:1(11Z)) [Mitochondrial Inner Membrane]
5. Cytidine triphosphate + PA(18:1(9Z)/18:1(11Z)) => CDP-DG(18:1(9Z)/18:1(11Z)) + Pyrophosphate; enzyme: Phosphatidate cytidylyltransferase (cdgs-1); EC 2.7.7.41
6. CDP-DG(18:1(9Z)/18:1(11Z)) + Glycerol 3-phosphate => Cytidine monophosphate + PGP(18:1(9Z)/18:1(11Z)); enzyme: CDP-diacylglycerol--glycerol-3-phosphate 3-phosphatidyltransferase (pgs-1); EC 2.7.8.5
7. Water + PGP(18:1(9Z)/18:1(11Z)) => PG(18:1(9Z)/18:1(11Z)) + Phosphate; enzyme: Uncharacterized protein (F13D11.3)
8. PG(18:1(9Z)/18:1(11Z)) + CDP-DG(20:0/20:3(5Z,8Z,11Z)) => Cytidine monophosphate + CL(18:1(9Z)/18:1(11Z)/20:0/20:3(5Z,8Z,11Z)); enzyme: Probable cardiolipin synthase (CMP-forming) (crls-1)

Linked pathways:
Glycolysis via Dihydroxyacetone phosphate

Proteins:
Probable glycerol-3-phosphate dehydrogenase 2 (gpdh-2, P34517); Probable cardiolipin synthase (CMP-forming) (crls-1, O01916); Uncharacterized protein (F13D11.3, Q19388); CDP-diacylglycerol--glycerol-3-phosphate 3-phosphatidyltransferase (pgs-1, Q9BL79); Phosphatidate cytidylyltransferase (cdgs-1, P53439); Putative 1-acyl-sn-glycerol-3-phosphate acyltransferase acl-1 (acl-1, Q93841); Probable glycerol-3-phosphate acyltransferase, mitochondrial (acl-6, Q22949)

Metabolites:
CDP-DG(18:1(9Z)/18:1(11Z)); CDP-DG(20:0/20:3(5Z,8Z,11Z)); CL(18:1(9Z)/18:1(11Z)/20:0/20:3(5Z,8Z,11Z)); Coenzyme A; Cytidine monophosphate; Cytidine triphosphate; Dihydroxyacetone phosphate; Glycerol 3-phosphate; Hydrogen Ion; LPA(18:1(9Z)/0:0); NAD; NADH; Oleoyl-CoA; PA(18:1(9Z)/18:1(11Z)); PG(18:1(9Z)/18:1(11Z)); PGP(18:1(9Z)/18:1(11Z)); Phosphate; Pyrophosphate; Water; cis-Vaccenoyl-CoA

References:
PMID 22409430, PMID 28978773, PMID 26121959, PMID 7906398, PMID 9851916, PMID 24449268